Nitrogen metabolism in Saccharomyces cerevisiae S288C
Subsystem of The Consensus Genome-Scale Metabolic Model of Yeast (hongzhonglu/digital_cell_course), a genome-scale metabolic model of Saccharomyces cerevisiae S288C. It holds 3 reactions.

1. bicarbonate formation
   CO2 + H2O <=> bicarbonate + H+  (mitochondrion)

2. bicarbonate formation
   CO2 + H2O <=> bicarbonate + H+  (nucleus)

3. bicarbonate formation
   CO2 + H2O <=> bicarbonate + H+  (extracellular)